One subsystem of Path2Models BMID000000141352, a genome-scale metabolic model of Eggerthella sp. (strain YY7918): 4 reactions and 6 genes.
The model assigns no subsystems; reactions are grouped by the KEGG pathway of their KEGG reaction, so a group may be only a fragment of its pathway. Arrows are two-way because the pipeline did not curate directions.

- H2O + citraconate(2-) ⇌ D-erythro-3-methylmalate(2-) in the intracellular. R03898 (EC 4.2.1.35), encoded by EGYY_22210 or EGYY_22220. KEGG R03898.
- NADH(2-) + CO(2) + 2-oxobutanoate ⇌ D-erythro-3-methylmalate(2-) + NAD(+) in the intracellular. (2R,3S)-3-methylmalate:NAD+ oxidoreductase (EC 1.1.1.85, 1.1.1.n5), encoded by EGYY_22200. KEGG R00994.
- H2O + citraconate(2-) ⇌ D-citramalate(2-) in the intracellular. (R)-2-Methylmalate hydro-lyase (EC 4.2.1.35), encoded by EGYY_22210 or EGYY_22220. KEGG R03896.
- H(+) + 2 pyruvate ⇌ CO(2) + 2-acetyllactate in the intracellular. pyruvate:pyruvate acetaldehydetransferase (decarboxylating) (EC 2.2.1.6, 4.1.3.18), encoded by EGYY_16550 or EGYY_18320 or EGYY_18330. KEGG R00006, R00226.

Genes: EGYY_22210, EGYY_22220, EGYY_22200, EGYY_16550, EGYY_18320, EGYY_18330

Subsystem: C5-Branched dibasic acid metabolism